AGORA2 Salmonella enterica subsp enterica serovar Agona str 29 O 08: Nucleotide salvage pathway
Organism: Salmonella enterica subsp enterica serovar Agona str 29 O 08
4 reactions and 6 genes.

- Adenine + 5-Phospho-alpha-D-ribose 1-diphosphate → AMP + Diphosphate in the cytosol. Adenine Phosphoribosyltransferase (EC 2.4.2.7, 2.4.2.8), encoded by WP_000127350.1 or SA29_RS26085.
- Guanine + 5-Phospho-alpha-D-ribose 1-diphosphate → GMP + Diphosphate in the cytosol. Guanine Phosphoribosyltransferase (EC 2.4.2.22, 2.4.2.7, 2.4.2.8), encoded by SA29_RS25710 or SA29_RS07850.
- Hypoxanthine + 5-Phospho-alpha-D-ribose 1-diphosphate → IMP + Diphosphate in the cytosol. Hypoxanthine Phosphoribosyltransferase (Hypoxanthine) (EC 2.4.2.8), encoded by SA29_RS25710.
- 5-Phospho-alpha-D-ribose 1-diphosphate + uracil → Diphosphate + UMP in the cytosol. uracil phosphoribosyltransferase (EC 2.4.2.9), encoded by (SA29_RS21765 or WP_000706208.1) and unknown gene.